One subsystem of BC03LN_64 (blhansen/GEM_method_review), a genome-scale metabolic model of an organism or community that the file does not name: 3 reactions and 4 genes.
The model file names no subsystems; reactions are grouped by the subsystem or pathway that their identifiers have in BiGG, VMH, KEGG or MetaCyc, so a group may be only a fragment of its pathway.

1. RE3273
   H2O + 1-phosphatidyl-1D-myo-inositol(1-) <=> H+ + myo-inositol + phosphatidate(2-)  (cytoplasm)
   Genes: HGNC:9068

2. RE1957
   ATP(4-) + 1-phosphatidyl-1D-myo-inositol 3,5-bisphosphate(5-) => ADP(3-) + H+ + 1-phosphatidyl-1D-myo-inositol 3,4,5-trisphosphate(7-)  (endoplasmic reticulum)
   Genes: HGNC:23786 or HGNC:8997 or HGNC:8998

3. RE3268
   H2O + 1-phosphatidyl-1D-myo-inositol 3,4,5-trisphosphate(7-) <=> 1-phosphatidyl-1D-myo-inositol 3,5-bisphosphate(5-) + phosphate  (endoplasmic reticulum)

Subsystem: PHOSPHATIDYLINOSITOL PHOSPHATE METABOLISM